Phospholipid Biosynthesis CL(14:0/16:1(9Z)/19:0cycw7/14:0) (SMP0593333)

Organism: Escherichia coli O6:H1 (strain CFT073 / ATCC 700928 / UPEC)
Category: Metabolite Pathway / Metabolic

Summary:
Phospholipids are membrane components in E. coli. The major phospholipids of E. coli are phosphatidylethanolamine, phosphatidylglycerol, and cardiolipin. All phospholipids contain sn-glycerol-3-phosphate esterified with fatty acids at the sn-1 and sn-2 positions. The reaction starts from a glycerone phosphate (dihydroxyacetone phosphate) produced in glycolysis. The glycerone phosphate is transformed into an sn-glycerol 3-phosphate (glycerol 3 phosphate) by NADPH-driven glycerol-3-phosphate dehydrogenase. sn-Glycerol 3-phosphate is transformed to a 1-acyl-sn-glycerol 3-phosphate (lysophosphatidic acid). This can be achieved by an sn-glycerol-3-phosphate acyltransferase that interacts either with a long-chain acyl-CoA or with an acyl-[acp]. The 1-acyl-sn-glycerol 3-phosphate is transformed into a 1,2-diacyl-sn-glycerol 3-phosphate (phosphatidic acid) through a 1-acylglycerol-3-phosphate O-acyltransferase. This compound is then converted into a CPD-diacylglycerol through a CTP phosphatidate cytididyltransferase. CPD-diacylglycerol can be transformed either into an L-1-phosphatidylserine or an L-1-phosphatidylglycerol-phosphate through a phosphatidylserine synthase or a phosphatidylglycerophosphate synthase, respectively. The L-1-phosphatidylserine transforms into L-1-phosphatidylethanolamine through a phosphatidylserine decarboxylase. On the other hand, L-1-phosphatidylglycerol-phosphate gets transformed into an L-1-phosphatidyl-glycerol through a phosphatidylglycerophosphatase. These 2 products combine to produce a cardiolipin and an ethanolamine. The L-1 phosphatidyl-glycerol can also interact with cardiolipin synthase resulting in a glycerol and a cardiolipin.

References:
PMID 8041620, PMID 9278503, PMID 16738553, PMID 10074094, PMID 6251087, PMID 6997313, PMID 1557036, PMID 2995358, PMID 2002065, PMID 9205837, PMID 3042771, PMID 7610040, PMID 3003065, PMID 8195097, PMID 9097040, PMID 2846511, PMID 8940025